One subsystem of Genome-scale model of Yarrowia lipolytica W29 (yhong075-sketch/iyali26_gem), a genome-scale metabolic model of Yarrowia lipolytica: 9 reactions.

1. H2O transport, cytoplasm-mitochondrial membrane
   H2O [cytoplasm] <-> H2O [mitochondrial membrane]
   Rhea 29667, 29668; MetaNetX MNXR98641

2. carbon dioxide transport, cytoplasm-mitochondrial membrane
   CO2 [cytoplasm] <-> CO2 [mitochondrial membrane]
   Rhea 74891, 74892; MetaNetX MNXR96810

3. palmitoleoyl-CoA transport, cytoplasm-mitochondrial membrane
   palmitoleoyl-CoA [cytoplasm] <-> palmitoleoyl-CoA [mitochondrial membrane]

4. oleoyl-CoA transport, cytoplasm-mitochondrial membrane
   oleoyl-CoA [cytoplasm] <-> oleoyl-CoA [mitochondrial membrane]

5. palmitate transport, mitochondrial membrane-cytoplasm
   palmitate [mitochondrial membrane] <-> palmitate [cytoplasm]

6. stearate transport, mitochondrial membrane-cytoplasm
   stearate [mitochondrial membrane] <-> stearate [cytoplasm]

7. coenzyme A transport, mitochondrial membrane-cytoplasm
   CoA [mitochondrial membrane] <-> CoA [cytoplasm]
   MetaNetX MNXR96815

8. diglyceride transport, mitochondrial membrane-cytoplasm
   diglyceride [mitochondrial membrane] <-> diglyceride [cytoplasm]

9. linoleoyl-CoA transport, cytoplasm-mitochondrial membrane
   linoleoyl-CoA [cytoplasm] <-> linoleoyl-CoA [mitochondrial membrane]
   MetaNetX MNXR104598

Subsystem: Transport, mitochondrial membrane